bin26.mdl (vicru93/Community-scale-metabolic-modelling-in-AD): Fatty acid biosynthesis
Organism: an organism or community that the file does not name
33 reactions and 25 genes.
The model file names no subsystems; reactions are grouped by the subsystem or pathway that their identifiers have in BiGG, VMH, KEGG or MetaCyc, so a group may be only a fragment of its pathway.

1. (3R)-3-Hydroxybutanoyl-[acyl-carrier-protein] hydro-lyase (rxn05334_c0), EC 4.2.1.58, 2.3.1.86, 4.2.1.59, 2.3.1.85, 4.2.1.61
   (R)-3-Hydroxyoctanoyl-[acyl-carrier protein] <=> H2O + (2E)-Octenoyl-[acp]  (cytosol)
   Genes: bin26.fa_assembly.RAST.CDS.1203_mRNA and bin26.fa_assembly.RAST.CDS.1203

2. Octanoyl-[acyl-carrier protein]:malonyl-CoA C-acyltransferase(decarboxylating, oxoacyl- and enoyl-reducing) (rxn05325_c0), EC 2.3.1.86, 1.3.1.9
   NADH + H+ + (2E)-Octenoyl-[acp] => NAD + Octanoyl-ACP  (cytosol)

3. Octanoyl-[acyl-carrier protein]:malonyl-[acyl-carrier-protein] C-acyltransferase (decarboxylating) (rxn05343_c0), EC 2.3.1.179, 2.3.1.86, 2.3.1.180, 2.3.1.85, 2.3.1.41
   Octanoyl-ACP + Malonyl-acyl-carrierprotein- => CO2 + 3-oxodecanoyl-acp + ACP  (cytosol)
   Genes: (bin26.fa_assembly.RAST.CDS.869 and bin26.fa_assembly.RAST.CDS.869_mRNA) or (bin26.fa_assembly.RAST.CDS.2264_mRNA and bin26.fa_assembly.RAST.CDS.288 and bin26.fa_assembly.RAST.CDS.2264 and bin26.fa_assembly.RAST.CDS.288_mRNA)

4. (3R)-3-Hydroxydecanoyl-[acyl-carrier-protein]:NADP+ oxidoreductase (rxn05338_c0), EC 1.1.1.100, 2.3.1.86, 2.3.1.85
   NADP + (R)-3-Hydroxydecanoyl-[acyl-carrier protein] <=> NADPH + H+ + 3-oxodecanoyl-acp  (cytosol)
   Genes: bin26.fa_assembly.RAST.CDS.2267

5. Malonyl-CoA:[acyl-carrier-protein] S-malonyltransferase (rxn05465_c0), EC 2.3.1.39, 2.3.1.86, 2.3.1.85
   H+ + Malonyl-CoA + ACP <=> CoA + Malonyl-acyl-carrierprotein-  (cytosol)
   Genes: bin26.fa_assembly.RAST.CDS.2265 and bin26.fa_assembly.RAST.CDS.2266_mRNA and bin26.fa_assembly.RAST.CDS.2266 and bin26.fa_assembly.RAST.CDS.2265_mRNA

6. butyryl-[acyl-carrier protein]:malonyl-[acyl-carrier-protein] C-acyltransferase (decarboxylating) (rxn05346_c0), EC 2.3.1.179, 2.3.1.86, 2.3.1.180, 2.3.1.85, 2.3.1.41
   Butyryl-ACP + Malonyl-acyl-carrierprotein- => CO2 + 3-Oxohexanoyl-[acp] + ACP  (cytosol)
   Genes: (bin26.fa_assembly.RAST.CDS.869 and bin26.fa_assembly.RAST.CDS.869_mRNA) or (bin26.fa_assembly.RAST.CDS.2264_mRNA and bin26.fa_assembly.RAST.CDS.288 and bin26.fa_assembly.RAST.CDS.2264 and bin26.fa_assembly.RAST.CDS.288_mRNA)

7. (3R)-3-Hydroxyhexanoyl-[acyl-carrier-protein]:NADP+ oxidoreductase (rxn05337_c0), EC 1.1.1.100, 2.3.1.86, 2.3.1.85
   NADP + D-3-Hydroxyhexanoyl-[acp] <=> NADPH + 3-Oxohexanoyl-[acp]  (cytosol)
   Genes: bin26.fa_assembly.RAST.CDS.2267

8. acetyl-CoA:[acyl-carrier-protein] S-acetyltransferase (rxn05349_c0), EC 2.3.1.179, 2.3.1.86, 2.3.1.180, 2.3.1.85, 2.3.1.38
   Acetyl-CoA + ACP <=> CoA + Acetyl-ACP  (cytosol)
   Genes: bin26.fa_assembly.RAST.CDS.2265 and bin26.fa_assembly.RAST.CDS.2266_mRNA and bin26.fa_assembly.RAST.CDS.2266 and bin26.fa_assembly.RAST.CDS.2265_mRNA

9. Acyl-[acyl-carrier-protein]:malonyl-[acyl-carrier-protein] C-acyltransferase (decarboxylating) (rxn05347_c0), EC 2.3.1.179, 2.3.1.86, 2.3.1.180, 2.3.1.85, 2.3.1.41
   Malonyl-acyl-carrierprotein- + Acetyl-ACP => CO2 + Acetoacetyl-ACP + ACP  (cytosol)
   Genes: (bin26.fa_assembly.RAST.CDS.869 and bin26.fa_assembly.RAST.CDS.869_mRNA) or (bin26.fa_assembly.RAST.CDS.2264_mRNA and bin26.fa_assembly.RAST.CDS.288 and bin26.fa_assembly.RAST.CDS.2264 and bin26.fa_assembly.RAST.CDS.288_mRNA)

10. (3R)-3-Hydroxybutanoyl-[acyl-carrier protein]:NADP+ oxidoreductase (rxn05339_c0), EC 1.1.1.100, 2.3.1.86, 2.3.1.85
   NADP + (R)-3-Hydroxybutanoyl-[acyl-carrier protein] <=> NADPH + Acetoacetyl-ACP  (cytosol)
   Genes: bin26.fa_assembly.RAST.CDS.2267

11. hexanoyl-[acyl-carrier protein]:malonyl-[acyl-carrier-protein] C-acyltransferase (decarboxylating) (rxn05350_c0), EC 2.3.1.179, 2.3.1.86, 2.3.1.180, 2.3.1.85, 2.3.1.41
   H+ + Hexanoyl-ACP + Malonyl-acyl-carrierprotein- => CO2 + 3-oxooctanoyl-acp + ACP  (cytosol)
   Genes: (bin26.fa_assembly.RAST.CDS.869 and bin26.fa_assembly.RAST.CDS.869_mRNA) or (bin26.fa_assembly.RAST.CDS.2264_mRNA and bin26.fa_assembly.RAST.CDS.288 and bin26.fa_assembly.RAST.CDS.2264 and bin26.fa_assembly.RAST.CDS.288_mRNA)

12. (3R)-3-Hydroxyoctanoyl-[acyl-carrier-protein]:NADP+ oxidoreductase (rxn05341_c0), EC 1.1.1.100, 2.3.1.86, 2.3.1.85
   NADP + (R)-3-Hydroxyoctanoyl-[acyl-carrier protein] <=> NADPH + H+ + 3-oxooctanoyl-acp  (cytosol)
   Genes: bin26.fa_assembly.RAST.CDS.2267

13. FabH (rxn08766_c0), EC 2.3.1.180
   Acetyl-CoA + Malonyl-acyl-carrierprotein- => CoA + CO2 + Acetoacetyl-ACP  (cytosol)
   Genes: bin26.fa_assembly.RAST.CDS.869

14. Decanoyl-[acyl-carrier protein]:malonyl-[acyl-carrier-protein] C-acyltransferase (decarboxylating) (rxn05348_c0), EC 2.3.1.179, 2.3.1.86, 2.3.1.180, 2.3.1.85, 2.3.1.41
   Decanoyl-ACP + Malonyl-acyl-carrierprotein- => CO2 + 3-oxododecanoyl-acp + ACP  (cytosol)
   Genes: (bin26.fa_assembly.RAST.CDS.869 and bin26.fa_assembly.RAST.CDS.869_mRNA) or (bin26.fa_assembly.RAST.CDS.2264_mRNA and bin26.fa_assembly.RAST.CDS.288 and bin26.fa_assembly.RAST.CDS.2264 and bin26.fa_assembly.RAST.CDS.288_mRNA)

15. (3R)-3-Hydroxydodecanoyl-[acyl-carrier-protein]:NADP+ oxidoreductase (rxn05340_c0), EC 1.1.1.100, 2.3.1.86, 2.3.1.85
   NADP + D-3-Hydroxydodecanoyl-[acp] <=> NADPH + 3-oxododecanoyl-acp  (cytosol)
   Genes: bin26.fa_assembly.RAST.CDS.2267

16. dodecanoyl-[acyl-carrier-protein]:malonyl-[acyl-carrier-protein] C-acyltransferase (decarboxylating) (rxn05345_c0), EC 2.3.1.179, 2.3.1.86, 2.3.1.180, 2.3.1.85, 2.3.1.41
   Dodecanoyl-ACP + Malonyl-acyl-carrierprotein- => CO2 + 3-oxotetradecanoyl-acp + ACP  (cytosol)
   Genes: (bin26.fa_assembly.RAST.CDS.869 and bin26.fa_assembly.RAST.CDS.869_mRNA) or (bin26.fa_assembly.RAST.CDS.2264_mRNA and bin26.fa_assembly.RAST.CDS.288 and bin26.fa_assembly.RAST.CDS.2264 and bin26.fa_assembly.RAST.CDS.288_mRNA)

17. (3R)-3-Hydroxytetradecanoyl-[acyl-carrier-protein]:NADP+ oxidoreductase (rxn05342_c0), EC 1.1.1.100, 2.3.1.86, 2.3.1.85
   NADP + HMA <=> NADPH + 3-oxotetradecanoyl-acp  (cytosol)
   Genes: bin26.fa_assembly.RAST.CDS.2267

18. Tetradecanoyl-[acyl-carrier protein]:malonyl-[acyl-carrier-protein] C-acyltransferase (decarboxylating) (rxn05344_c0), EC 2.3.1.179, 2.3.1.86, 2.3.1.180, 2.3.1.85, 2.3.1.41
   Myristoyl-ACP + Malonyl-acyl-carrierprotein- => CO2 + 3-oxohexadecanoyl-acp + ACP  (cytosol)
   Genes: (bin26.fa_assembly.RAST.CDS.869 and bin26.fa_assembly.RAST.CDS.869_mRNA) or (bin26.fa_assembly.RAST.CDS.2264_mRNA and bin26.fa_assembly.RAST.CDS.288 and bin26.fa_assembly.RAST.CDS.2264 and bin26.fa_assembly.RAST.CDS.288_mRNA)

19. (3R)-3-Hydroxypalmitoyl-[acyl-carrier-protein]:NADP+ oxidoreductase (rxn05336_c0), EC 1.1.1.100, 2.3.1.86, 2.3.1.85
   NADP + R-3-hydroxypalmitoyl-acyl-carrierprotein- <=> NADPH + 3-oxohexadecanoyl-acp  (cytosol)
   Genes: bin26.fa_assembly.RAST.CDS.2267

20. fatty-acyl-ACP synthase (n-C18:0ACP), mitochondrial (rxn09428_c0)
   2 NADPH + 2 H+ + Malonyl-acyl-carrierprotein- + Palmitoyl-ACP => H2O + 2 NADP + CO2 + ACP + Octadecanoyl-ACP  (cytosol)

21. biotin-carboxyl-carrier-protein:carbon-dioxide ligase (ADP-forming) (rxn06672_c0), EC 6.3.4.14
   ATP + H2CO3 + Holo-[carboxylase] => ADP + Phosphate + H+ + Carboxybiotin-carboxyl-carrier protein  (cytosol)
   Genes: bin26.fa_assembly.RAST.CDS.3138 and bin26.fa_assembly.RAST.CDS.3138_mRNA

22. (3R)-3-Hydroxybutanoyl-[acyl-carrier-protein] hydro-lyase (rxn05329_c0), EC 4.2.1.58
   (R)-3-Hydroxybutanoyl-[acyl-carrier protein] <=> H2O + But-2-enoyl-[acyl-carrier protein]  (cytosol)
   Genes: bin26.fa_assembly.RAST.CDS.1203_mRNA and bin26.fa_assembly.RAST.CDS.1203

23. Butyryl-[acyl-carrier protein]:malonyl-CoA C-acyltransferase(decarboxylating, oxoacyl- and enoyl-reducing) (rxn05322_c0), EC 2.3.1.86, 1.3.1.9
   NADH + 2 H+ + But-2-enoyl-[acyl-carrier protein] => NAD + Butyryl-ACP  (cytosol)

24. (3R)-3-Hydroxypalmitoyl-[acyl-carrier-protein] hydro-lyase (rxn05335_c0), EC 4.2.1.61, 2.3.1.86, 4.2.1.59, 2.3.1.85
   HMA <=> H2O + (2E)-Tetradecenoyl-[acp]  (cytosol)
   Genes: bin26.fa_assembly.RAST.CDS.1203_mRNA and bin26.fa_assembly.RAST.CDS.1203

25. (3R)-3-Hydroxybutanoyl-[acyl-carrier-protein] hydro-lyase (rxn05330_c0), EC 4.2.1.58, 2.3.1.86, 4.2.1.59, 2.3.1.85
   D-3-Hydroxyhexanoyl-[acp] <=> H2O + (2E)-Hexenoyl-[acp]  (cytosol)
   Genes: bin26.fa_assembly.RAST.CDS.1203_mRNA and bin26.fa_assembly.RAST.CDS.1203

26. Hexanoyl-[acyl-carrier protein]:malonyl-CoA C-acyltransferase(decarboxylating, oxoacyl- and enoyl-reducing) (rxn05326_c0), EC 2.3.1.86, 1.3.1.9
   NADH + H+ + (2E)-Hexenoyl-[acp] => NAD + Hexanoyl-ACP  (cytosol)

27. Palmitate:CoA ligase (AMP-forming) (rxn00947_c0), EC 6.2.1.3
   ATP + CoA + Palmitate => PPi + AMP + H+ + Palmitoyl-CoA  (cytosol)
   Genes: bin26.fa_assembly.RAST.CDS.139_mRNA and bin26.fa_assembly.RAST.CDS.196 and bin26.fa_assembly.RAST.CDS.196_mRNA and bin26.fa_assembly.RAST.CDS.1048 and bin26.fa_assembly.RAST.CDS.1048_mRNA and bin26.fa_assembly.RAST.CDS.139

28. (3R)-3-Hydroxybutanoyl-[acyl-carrier-protein] hydro-lyase (rxn05331_c0), EC 4.2.1.60, 4.2.1.58, 2.3.1.86, 4.2.1.59, 2.3.1.85, 4.2.1.61
   D-3-Hydroxydodecanoyl-[acp] <=> H2O + (2E)-Dodecenoyl-[acp]  (cytosol)
   Genes: bin26.fa_assembly.RAST.CDS.1203_mRNA and bin26.fa_assembly.RAST.CDS.1203

29. Dodecanoyl-[acyl-carrier protein]:malonyl-CoA C-acyltransferase(decarboxylating, oxoacyl- and enoyl-reducing) (rxn05324_c0), EC 2.3.1.86, 1.3.1.9
   NADH + 2 H+ + (2E)-Dodecenoyl-[acp] => NAD + Dodecanoyl-ACP  (cytosol)

30. Acetyl-CoA:carbon-dioxide ligase (ADP-forming) (rxn00533_c0), EC 6.4.1.2
   ATP + Acetyl-CoA + H2CO3 => ADP + Phosphate + H+ + Malonyl-CoA  (cytosol)
   Genes: (bin26.fa_assembly.RAST.CDS.125 and bin26.fa_assembly.RAST.CDS.125_mRNA) or (bin26.fa_assembly.RAST.CDS.1499 and bin26.fa_assembly.RAST.CDS.1499_mRNA)

31. (3R)-3-Hydroxypalmitoyl-[acyl-carrier-protein] hydro-lyase (rxn05332_c0), EC 4.2.1.61, 2.3.1.86, 2.3.1.85
   R-3-hydroxypalmitoyl-acyl-carrierprotein- <=> H2O + (2E)-Hexadecenoyl-[acp]  (cytosol)
   Genes: bin26.fa_assembly.RAST.CDS.1203_mRNA and bin26.fa_assembly.RAST.CDS.1203

32. (3R)-3-Hydroxybutanoyl-[acyl-carrier-protein] hydro-lyase (rxn05333_c0), EC 4.2.1.60, 4.2.1.58, 2.3.1.86, 2.3.1.85, 4.2.1.61
   (R)-3-Hydroxydecanoyl-[acyl-carrier protein] <=> H2O + H+ + (2E)-Decenoyl-[acp]  (cytosol)
   Genes: bin26.fa_assembly.RAST.CDS.1203_mRNA and bin26.fa_assembly.RAST.CDS.1203

33. Decanoyl-[acyl-carrier protein]:malonyl-CoA C-acyltransferase(decarboxylating, oxoacyl- and enoyl-reducing) (rxn05327_c0), EC 2.3.1.86, 1.3.1.9
   NADH + 2 H+ + (2E)-Decenoyl-[acp] => NAD + Decanoyl-ACP  (cytosol)

Genes: bin26.fa_assembly.RAST.CDS.1203_mRNA, bin26.fa_assembly.RAST.CDS.1203, bin26.fa_assembly.RAST.CDS.869, bin26.fa_assembly.RAST.CDS.869_mRNA, bin26.fa_assembly.RAST.CDS.2264_mRNA, bin26.fa_assembly.RAST.CDS.288, bin26.fa_assembly.RAST.CDS.2264, bin26.fa_assembly.RAST.CDS.288_mRNA, bin26.fa_assembly.RAST.CDS.3138, bin26.fa_assembly.RAST.CDS.3138_mRNA, bin26.fa_assembly.RAST.CDS.2267, bin26.fa_assembly.RAST.CDS.2265, bin26.fa_assembly.RAST.CDS.2266_mRNA, bin26.fa_assembly.RAST.CDS.2266, bin26.fa_assembly.RAST.CDS.2265_mRNA, bin26.fa_assembly.RAST.CDS.139_mRNA, bin26.fa_assembly.RAST.CDS.196, bin26.fa_assembly.RAST.CDS.196_mRNA, bin26.fa_assembly.RAST.CDS.1048, bin26.fa_assembly.RAST.CDS.1048_mRNA, bin26.fa_assembly.RAST.CDS.139, bin26.fa_assembly.RAST.CDS.125, bin26.fa_assembly.RAST.CDS.125_mRNA, bin26.fa_assembly.RAST.CDS.1499, bin26.fa_assembly.RAST.CDS.1499_mRNA